GCA_000742135.1 (dienerlab/2026_strain_course): putrescine degradation IV
Organism: an organism or community that the file does not name
4 reactions and 18 genes.

1. 3-aminopropanal:NAD+ oxidoreductase, EC 1.2.1.3
   2 H+ + NADH + beta-Alanine <-> H2O + NAD + 3-Aminopropanal  (cytosol)
   Genes: KN046818_1_1027 or KN046818_1_1071 or KN046818_1_1491 or KN046818_1_1497 or KN046818_1_1904 or KN046818_1_1952 or KN046818_1_2089 or KN046818_1_2340 or KN046818_1_2345 or KN046818_1_2583 or KN046818_1_3190 or KN046818_1_3591 or KN046818_1_374 or KN046818_1_389 or KN046818_1_706 or KN046818_1_84

2. 4-aminobutanal:NAD+ 1-oxidoreductase, EC 1.2.1.3
   H2O + NAD + 4-Aminobutanal -> 2 H+ + NADH + GABA  (cytosol)
   Genes: KN046818_1_1027 or KN046818_1_1071 or KN046818_1_1491 or KN046818_1_1497 or KN046818_1_1904 or KN046818_1_1952 or KN046818_1_2089 or KN046818_1_2340 or KN046818_1_2345 or KN046818_1_2583 or KN046818_1_3190 or KN046818_1_3591 or KN046818_1_374 or KN046818_1_389 or KN046818_1_706 or KN046818_1_84

3. rxn05118, EC 2.6.1.82
   4-Aminobutanal <-> H2O + 1-Pyrroline  (cytosol)
   Genes: KN046818_1_1742 or KN046818_1_3057

4. 1-pyrroline dehydrogenase, EC 1.2.1.19
   2 H2O + NAD + 1-Pyrroline -> 2 H+ + NADH + GABA  (cytosol)
   Genes: KN046818_1_1027 or KN046818_1_1071 or KN046818_1_1491 or KN046818_1_1497 or KN046818_1_1904 or KN046818_1_1952 or KN046818_1_2089 or KN046818_1_2340 or KN046818_1_2345 or KN046818_1_3190 or KN046818_1_3591 or KN046818_1_374 or KN046818_1_389 or KN046818_1_706

Genes: KN046818_1_1027, KN046818_1_1071, KN046818_1_1491, KN046818_1_1497, KN046818_1_1904, KN046818_1_1952, KN046818_1_2089, KN046818_1_2340, KN046818_1_2345, KN046818_1_2583, KN046818_1_3190, KN046818_1_3591, KN046818_1_374, KN046818_1_389, KN046818_1_706, KN046818_1_84, KN046818_1_1742, KN046818_1_3057